C5-Branched dibasic acid metabolism - Pseudomonas sp. MM213
KEGG pathway psmd00660
Organism: Pseudomonas sp. MM213 (Prokaryotes > Bacteria > other Gammaproteobacteria > Pseudomonas)
Genes are placed on KEGG's reference pathway by orthology. The organism may not use every step.
Only part of this genome's gene assignments is listed here.
Class: Metabolism > Carbohydrate metabolism

[Isoleucine biosynthesis, pyruvate => 2-oxobutanoate (module M00535, partly present)]
(1) Pyruvate => (R)-2-Methylmalate. Reaction R07399.
(2) (R)-2-Methylmalate <=> 2-Methylmaleate. (R)-2-Methylmalate <=> 2-Methylmaleate + H2O (R03896, EC 4.2.1.35). Catalysed by 3-isopropylmalate/(R)-2-methylmalate dehydratase large subunit: leuC (K5R88_00465), leuC (K5R88_12295); 3-isopropylmalate/(R)-2-methylmalate dehydratase small subunit: leuD (K5R88_00470).
(3) 2-Methylmaleate <=> D-erythro-3-Methylmalate. 2-Methylmaleate + H2O <=> D-erythro-3-Methylmalate (R03898, EC 4.2.1.35). Catalysed by 3-isopropylmalate/(R)-2-methylmalate dehydratase large subunit: leuC; 3-isopropylmalate/(R)-2-methylmalate dehydratase small subunit: leuD.
(4) D-erythro-3-Methylmalate <=> 2-Oxobutanoate. 2-Oxobutanoate + CO2 + NADH + H+ <=> D-erythro-3-Methylmalate + NAD+ (R00994, EC 1.1.1.85). Catalysed by 3-isopropylmalate dehydrogenase: leuB (K5R88_00480).

[Further reactions]
- Pyruvate => (S)-2-Acetolactate. (S)-2-Acetolactate + CO2 <=> 2 Pyruvate (R00226, EC 2.2.1.6). Catalysed by acetolactate synthase I/II/III large subunit: K5R88_16205; acetolactate synthase I/III small subunit: ilvN (K5R88_16200).
- Itaconate <=> Itaconyl-CoA. ATP + Itaconate + CoA <=> ADP + Orthophosphate + Itaconyl-CoA (R02404, EC 6.2.1.5). Catalysed by succinyl-CoA synthetase alpha subunit: sucD (K5R88_29495); succinyl-CoA synthetase beta subunit: sucC (K5R88_29490).
